Propanoate metabolism in an organism or community that the file does not name
Subsystem of model_Cauris2020 (icakin/Candidas), a genome-scale metabolic model of an organism or community that the file does not name. It holds 10 reactions and 13 genes.

reaction | equation | compartment | EC | gene rule | PMID
R00405__mito: ATP + Succinate + CoA <=> ADP + Orthophosphate + Succinyl-CoA | C00002_ATP + C00010_CoA + C00042_Succinate <-> C00008_ADP + C00091_Succinyl-CoA + C00009_Orthophosphate | mitochondria | 6.2.1.5 | XP_025335122.1 | -
R01354__cyto: Diphosphate + Propionyladenylate => ATP + Propanoate | C05983_Propionyladenylate + C00013_Diphosphate -> C00002_ATP + C00163_Propanoate | cytoplasmic | 6.2.1.1, 6.2.1.17 | XP_025334488.1 or XP_025339149.1 | -
R00742__cyto: ATP + Acetyl-CoA + H+ + HCO3- => Orthophosphate + ADP + Malonyl-CoA | C00024_Acetyl-CoA + C00002_ATP + C00080_H+ + C00288_HCO3- -> C00008_ADP + C00009_Orthophosphate + C00083_Malonyl-CoA | cytoplasmic | 6.4.1.2 | XP_025335068.1 | -
R00409__pero: (2S,3R)-3-Hydroxybutane-1,2,3-tricarboxylate <=> Pyruvate + Succinate | C04593_(2S,3R)-3-Hydroxybutane-1,2,3-tricarboxylate <-> C00042_Succinate + C00022_Pyruvate | peroxisome | 4.1.3.30 | XP_025339159.1 | -
R00742__mito: ATP + Acetyl-CoA + H+ + HCO3- => Orthophosphate + ADP + Malonyl-CoA | C00002_ATP + C00080_H+ + C00288_HCO3- + C00024_Acetyl-CoA -> C00008_ADP + C00083_Malonyl-CoA + C00009_Orthophosphate | mitochondria | 6.4.1.2 | XP_025335068.1 | -
R00238__cyto: 2 Acetyl-CoA => CoA + Acetoacetyl-CoA | 2 C00024_Acetyl-CoA -> C00010_CoA + C00332_Acetoacetyl-CoA | cytoplasmic | 2.3.1.9, 2.3.1.16 | XP_025334812.1 or XP_025336658.1 | -
R03158__cyto: 3-Hydroxypropanoate + CoA <=> 3-Hydroxypropionyl-CoA + H2O | C01013_3-Hydroxypropanoate + C00010_CoA <-> C05668_3-Hydroxypropionyl-CoA + C00001 | cytoplasmic | 3.1.2.4 | XP_025337750.1 | -
R00926__cyto: Propionyladenylate + CoA => AMP + Propanoyl-CoA | C05983_Propionyladenylate + C00010_CoA -> C00020_AMP + C00100_Propanoyl-CoA | cytoplasmic | 6.2.1.1, 6.2.1.17 | XP_025334488.1 or XP_025339149.1 | -
R12356__cyto: Propanoyl-CoA + Oxygen <=> Propenoyl-CoA + Hydrogen peroxide | C00007_Oxygen + C00100_Propanoyl-CoA <-> C00027_Hydrogen peroxide + C00894_Propenoyl-CoA | cytoplasmic | 1.3.3.6 | XP_025334709.1 or XP_025338244.1 or XP_025338245.1 | -
R00908__cyto: beta-Alanine + 2-Oxoglutarate <=> 3-Oxopropanoate + L-Glutamate | C00026_2-Oxoglutarate + C00099_beta-Alanine <-> C00222_3-Oxopropanoate + C00025_L-Glutamate | cytoplasmic | 2.6.1.19, 2.6.1.55 | XP_025334557.1 or XP_025334918.1 | -